Gut microbiome atlas model msp_0066: genome-scale metabolic model of [Clostridium] sp. AT4 (metagenomic species pangenome msp_0066)
An automatically built model of a metagenomic species pangenome from the Human Gut Microbiome Atlas. It has no gene rules.

The model has 1661 reactions, 1608 metabolites and 0 genes. Metabolites by compartment: cytosol 1461, boundary 146, extracellularC 1.
The model file names no subsystems; reactions are grouped by the subsystem or pathway that their identifiers have in BiGG, VMH, KEGG or MetaCyc, so a group may be only a fragment of its pathway.

Subsystems (reactions, genes):
- Reactions with no subsystem: 473, 0
- Transport: 157, 0
- Exchange and demand reactions: 136, 0
- Purine metabolism: 75, 0
- Pyrimidine metabolism: 56, 0
- Porphyrin and chlorophyll metabolism: 40, 0
- Fatty acid biosynthesis: 37, 0
- Arginine and proline metabolism: 27, 0
- Amino sugar and nucleotide sugar metabolism: 24, 0
- Glycolysis / Gluconeogenesis: 23, 0
- Pentose and glucuronate interconversions: 23, 0
- Galactose metabolism: 23, 0
- Nicotinate and nicotinamide metabolism: 21, 0
- Cysteine and methionine metabolism: 21, 0
- Starch and sucrose metabolism: 20, 0
- Glycine, serine and threonine metabolism: 19, 0
- Aminoacyl-tRNA biosynthesis: 18, 0
- Alanine, aspartate and glutamate metabolism: 16, 0
- One carbon pool by folate: 16, 0
- Pentose phosphate pathway: 16, 0
- Terpenoid backbone biosynthesis: 16, 0
- Glycerolipid metabolism: 15, 0
- Lysine biosynthesis: 14, 0
- Valine, leucine and isoleucine degradation: 14, 0
- Fructose and mannose metabolism: 14, 0
- Pantothenate and CoA biosynthesis: 13, 0
- Glyoxylate and dicarboxylate metabolism: 12, 0
- Valine, leucine and isoleucine biosynthesis: 12, 0
- Drug metabolism - other enzymes: 12, 0
- Pyruvate metabolism: 11, 0
- Phenylalanine, tyrosine and tryptophan biosynthesis: 11, 0
- Thiamine metabolism: 10, 0
- Glycerophospholipid metabolism: 10, 0
- Propanoate metabolism: 9, 0
- Butanoate metabolism: 9, 0
- Chloroalkane and chloroalkene degradation: 9, 0
- Nitrogen metabolism: 8, 0
- Citrate cycle (TCA cycle): 8, 0
- Folate biosynthesis: 8, 0
- Tryptophan metabolism: 8, 0
- Histidine metabolism: 8, 0
- Lipopolysaccharide biosynthesis: 8, 0
- Peptidoglycan biosynthesis: 8, 0
- Riboflavin metabolism: 7, 0
- Vitamin B6 metabolism: 7, 0
- Phenylalanine metabolism: 7, 0
- Streptomycin biosynthesis: 7, 0
- Ubiquinone and other terpenoid-quinone biosynthesis: 6, 0
- Methane metabolism: 6, 0
- Benzoate degradation: 5, 0
- Glutathione metabolism: 5, 0
- Aminobenzoate degradation: 5, 0
- Sphingolipid metabolism: 5, 0
- Cyanoamino acid metabolism: 5, 0
- Ascorbate and aldarate metabolism: 5, 0
- Chlorocyclohexane and chlorobenzene degradation: 5, 0
- Lysine degradation: 4, 0
- Fatty Acid Degradation: 4, 0
- Selenocompound metabolism: 4, 0
- D-Glutamine and D-glutamate metabolism: 3, 0
- Sulfur metabolism: 3, 0
- Carbon fixation in photosynthetic organisms: 3, 0
- Tyrosine metabolism: 3, 0
- Inositol phosphate metabolism: 3, 0
- Styrene degradation: 3, 0
- Nitrotoluene degradation: 3, 0
- Taurine and hypotaurine metabolism: 2, 0
- D-Alanine metabolism: 2, 0
- Biotin metabolism: 2, 0
- L-idonate degradation: 2, 0
- Phosphonate and phosphinate metabolism: 2, 0
- Phenylpropanoid biosynthesis: 2, 0
- Atrazine degradation: 2, 0
- Naphthalene degradation: 2, 0
- adenosylcobalamin biosynthesis II (aerobic): 2, 0
- (aminomethyl)phosphonate degradation: 1, 0
- pyruvate fermentation to acetate and lactate I: 1, 0
- superoxide radicals degradation: 1, 0
- glucose and glucose-1-phosphate degradation: 1, 0
- superpathway of chorismate metabolism: 1, 0
- S-methyl-5-thio-alpha-D-ribose 1-phosphate degradation II: 1, 0
- beta-Alanine metabolism: 1, 0
- choline-O-sulfate degradation: 1, 0
- Synthesis and degradation of ketone bodies: 1, 0
- succinoglycan biosynthesis: 1, 0
- sedoheptulose bisphosphate bypass: 1, 0
- L-lysine biosynthesis I: 1, 0
- phenylmercury acetate degradation: 1, 0
- Tropane, piperidine and pyridine alkaloid biosynthesis: 1, 0
- superpathway of pentose and pentitol degradation: 1, 0
- methylglyoxal degradation VI: 1, 0
- L-cysteine degradation III: 1, 0
- superpathway of seleno-compound metabolism: 1, 0
- D-Arginine and D-ornithine metabolism: 1, 0
- lactose degradation II: 1, 0
- poly(ribitol phosphate) wall teichoic acid biosynthesis I (B. subtilis): 1, 0
- Butirosin and neomycin biosynthesis: 1, 0
- Xylene degradation: 1, 0
- Limonene and pinene degradation: 1, 0
- Biosynthesis of ansamycins: 1, 0
- Biosynthesis of vancomycin group antibiotics: 1, 0
- Metabolism of xenobiotics by cytochrome P450: 1, 0
- colanic acid building blocks biosynthesis: 1, 0
- superpathway of L-arginine and L-ornithine degradation: 1, 0
- long-chain fatty acid activation: 1, 0
- N-Glycan biosynthesis: 1, 0
- S-adenosyl-L-methionine cycle I: 1, 0
- Ether lipid metabolism: 1, 0
- Glycosphingolipid biosynthesis - ganglio series: 1, 0
- Penicillin and cephalosporin biosynthesis: 1, 0
- UREA CYCLE: 1, 0
- vancomycin resistance I: 1, 0
- Biosynthesis of unsaturated fatty acids: 1, 0
- Lipoic acid metabolism: 1, 0
- superpathway of cytosolic glycolysis (plants), pyruvate dehydrogenase and TCA cycle: 1, 0
- superpathway of fatty acid biosynthesis II (plant): 1, 0
- superpathway of branched chain amino acid biosynthesis: 1, 0
- superpathway of phospholipid biosynthesis I (bacteria): 1, 0
- Flavone and flavonol biosynthesis: 1, 0
- sulfide oxidation III (persulfide dioxygenase): 1, 0
- ATP biosynthesis: 1, 0
- L-leucine degradation I: 1, 0

Biomass reaction Biomass_Bacteria: 54.613 H2O + 59.98 ATP + 0.001787 NAD + 4.5e-05 NADH + 0.000335 NADPH + 0.000112 NADP + 0.000168 CoA + 0.01128 NH3 + 0.000223 FAD + 0.000223 Pyridoxal phosphate + 0.000223 S-Adenosyl-L-methionine + 0.000279 Acetyl-CoA + 0.2557 L-Glutamate + 0.000223 Heme + 0.003008 Mn2+ + 0.5953 Glycine + 0.003008 Zn2+ + 0.4991 L-Alanine + 0.2091 GTP + 0.3334 L-Lysine + 0.2342 L-Aspartate + 0.000223 GSH + 0.00376 Sulfate + 0.2874 L-Arginine + 0.1298 CTP + 0.2557 L-Glutamine + 0.2097 L-Serine + 0.000223 TPP + 0.003008 Cu2+ + 0.1493 L-Methionine + 0.1401 UTP + 0.004512 Ca2+ + 0.05523 L-Tryptophan + 0.18 L-Phenylalanine + 0.134 L-Tyrosine + 3.1e-05 Malonyl-CoA + 9.8e-05 Succinyl-CoA + 0.08899 L-Cysteine + 0.000223 Tetrahydrofolate + 0.004512 Cl- + 0.4378 L-Leucine + 0.02481 dATP + 0.03327 Putrescine + 0.0921 L-Histidine + 0.000223 5-10-Methylenetetrahydrofolate + 0.2148 L-Proline + 0.2342 L-Asparagine + 0.003008 Co2+ + 0.4119 L-Valine + 0.2465 L-Threonine + 0.000223 10-Formyltetrahydrofolate + 0.000223 Chorismate + 0.000223 Riboflavin + 0.02561 dGTP + 0.007519 Mg + 0.006744 Spermidine + 0.2823 L-Isoleucine + 0.000223 5-Methyltetrahydrofolate + 0.02561 dCTP + 0.02481 TTP + 0.000223 Siroheme + 5.5e-05 Bactoprenyl diphosphate + 0.006767 Fe2+ + 0.006767 fe3 + 0.001345 two linked disacharide tripeptide murein units (uncrosslinked, middle of chain) + 0.000605 two disacharide linked murein units, tripeptide crosslinked tetrapeptide (A2pm->D-ala) (middle of chain) + 0.005381 two linked disacharide tetrapeptide murein units (uncrosslinked, middle of chain) + 0.005448 two disacharide linked murein units, tetrapeptide corsslinked tetrapeptide (A2pm->D-ala) (middle of chain) + 0.000673 three disacharide linked murein units (tetrapeptide crosslinked tetrapeptide (A2pm->D-ala) & tetrapeptide corsslinked tetrapeptide (A2pm->D-ala)) (middle of chain) => 59.81 ADP + 58.8062 Phosphate + 0.7498 PPi + 59.81 H+ + Biomass